Glycine, serine, alanine, and threonine metabolism in Sarcina nov ERR2221290
Subsystem of AGORA2 Sarcina nov ERR2221290, a genome-scale metabolic model of Sarcina nov ERR2221290, version 2.01. It holds 9 reactions and 12 genes.

1. aspartate-semialdehyde dehydrogenase, EC 1.2.1.11
   L-Aspartate 4-semialdehyde + NADP+ + phosphate ⇌ 4-Phospho-L-aspartate + H+ + NADPH  (cytosol)
   Genes: ERR2221290.contigs.RAST.CDS.2902

2. aspartate kinase, EC 2.7.2.4
   L-aspartate + ATP ⇌ 4-Phospho-L-aspartate + ADP  (cytosol)
   Genes: ERR2221290.contigs.RAST.CDS.1321

3. Choline sulfate sulfohydrolase, EC 3.1.6.6
   Choline sulfate + H2O → Choline + H+ + sulfate  (cytosol)
   Genes: ERR2221290.contigs.RAST.CDS.1848

4. 3-Phospho-D-glycerateNAD+ 2-oxidoreductase, EC 1.1.1.95
   3-Phospho-D-glycerate + NAD+ ⇌ 3-phosphonatooxypyruvate(3-) + H+ + NADH  (cytosol)
   Genes: ERR2221290.contigs.RAST.CDS.198

5. Phosphoserine Phosphatase (L-Serine), EC 3.1.3.3
   H2O + O-Phospho-L-serine → phosphate + L-serine  (cytosol)
   Genes: ERR2221290.contigs.RAST.CDS.2750 or ERR2221290.contigs.RAST.CDS.1833 or ERR2221290.contigs.RAST.CDS.465 or ERR2221290.contigs.RAST.CDS.1826

6. glycine hydroxymethyltransferase
   L-serine + 5,6,7,8-Tetrahydrofolate → Glycine + H2O + 5,10-Methylenetetrahydrofolate  (cytosol)
   Genes: ERR2221290.contigs.RAST.CDS.2878

7. serine-pyruvate aminotransferase, EC 2.6.1.51
   Pyruvate + L-serine ⇌ L-alanine + 3-hydroxypyruvate  (cytosol)
   Genes: ERR2221290.contigs.RAST.CDS.199 and unknown gene

8. sarcosine oxidase, EC 1.5.3.1
   H2O + O2 + Sarcosine → formaldehyde + Glycine + Hydrogen peroxide  (cytosol)
   Genes: ERR2221290.contigs.RAST.CDS.2573 and unknown gene

9. L-Threonine Deaminase, EC 4.3.1.19
   L-threonine → 2-Oxobutanoate + Ammonium  (cytosol)
   Genes: ERR2221290.contigs.RAST.CDS.458

Genes: ERR2221290.contigs.RAST.CDS.2902, ERR2221290.contigs.RAST.CDS.1321, ERR2221290.contigs.RAST.CDS.1848, ERR2221290.contigs.RAST.CDS.2878, ERR2221290.contigs.RAST.CDS.198, ERR2221290.contigs.RAST.CDS.2750, ERR2221290.contigs.RAST.CDS.1833, ERR2221290.contigs.RAST.CDS.465, ERR2221290.contigs.RAST.CDS.1826, ERR2221290.contigs.RAST.CDS.2573, ERR2221290.contigs.RAST.CDS.199, ERR2221290.contigs.RAST.CDS.458